De Novo Triacylglycerol Biosynthesis TG(14:1(9Z)/20:0/22:1(13Z)) (SMP0064599, PW065609)

Organism: Mus musculus
Category: Metabolic

Description
A triglyceride (TG, triacylglycerol, TAG, or triacylglyceride) is an ester derived from glycerol and three fatty acids. Triglycerides are the main constituents of body fat in humans and other animals, as well as vegetable fat. They are also present in the blood to enable the bidirectional transference of adipose fat and blood glucose from the liver, and are a major component of human skin oils (Wikipedia). De novo biosynthesis of triglycerides is also known as the phosphatidic acid pathway, and it is mainly associated with the liver and adipose tissue. All membrane-localized enzymes are coloured dark green in the image. First, dihydroxyacetone phosphate (or glycerone phosphate) from glycolysis is used by the cytosolic enzyme glycerol-3-phosphate dehydrogenase [NAD(+)] to synthesize sn-glycerol 3-phosphate. Second, the mitochondrial outer membrane enzyme glycerol-3-phosphate acyltransferase esterifies an acyl-group to the sn-1 position of sn-glycerol 3-phosphate to form 1-acyl-sn-glycerol 3-phosphate (lysophosphatidic acid or LPA). The next three steps are localized to the endoplasmic reticulum membrane. The enzyme 1-acyl-sn-glycerol-3-phosphate acyltransferase converts LPA into phosphatidic acid (1,2-diacyl-sn-glycerol 3-phosphate) by esterifying an acyl-group to the sn-2 position of the glycerol backbone. Next, magnesium-dependent phosphatidate phosphatase catalyzes the conversion of phosphatidic acid into diacylglycerol. Last, the enzyme diacylglycerol O-acyltransferase synthesizes triacylglycerol from diacylglycerol and a fatty acyl-CoA.

Proteins
Diacylglycerol O-acyltransferase 1 (Dgat1, Q9Z2A7); Glycerol-3-phosphate acyltransferase 1, mitochondrial (Gpam, Q61586); Phosphatidate phosphatase LPIN1 (Lpin1, Q91ZP3); 1-acyl-sn-glycerol-3-phosphate acyltransferase beta (Agpat2, Q8K3K7); Glycerol-3-phosphate dehydrogenase [NAD(+)], cytoplasmic (Gpd1, P13707)

Metabolites
Coenzyme A; DG(14:1(9Z)/20:0/0:0); Dihydroxyacetone phosphate; Eicosanoyl-CoA; Erucoyl-CoA; Glycerol 3-phosphate; Hydrogen Ion; LPA(14:1(9Z)/0:0); Myristoleoyl-CoA; NAD; NADH; PA(14:1(9Z)/20:0); Phosphate; TG(14:1(9Z)/20:0/22:1(13Z)); Water

Reactions and transport
1. NADH + Dihydroxyacetone phosphate + Hydrogen Ion => NAD + Glycerol 3-phosphate; catalysed by Glycerol-3-phosphate dehydrogenase [NAD(+)], cytoplasmic (Gpd1)
2. Myristoleoyl-CoA + Glycerol 3-phosphate => Coenzyme A + LPA(14:1(9Z)/0:0); catalysed by Glycerol-3-phosphate acyltransferase 1, mitochondrial (Gpam)
3. Transport: LPA(14:1(9Z)/0:0) [Mitochondrial Outer Membrane] => LPA(14:1(9Z)/0:0) [Endoplasmic Reticulum Membrane]
4. Eicosanoyl-CoA + LPA(14:1(9Z)/0:0) => Coenzyme A + PA(14:1(9Z)/20:0); catalysed by 1-acyl-sn-glycerol-3-phosphate acyltransferase beta (Agpat2)
5. PA(14:1(9Z)/20:0) + Water => DG(14:1(9Z)/20:0/0:0) + Phosphate; catalysed by Phosphatidate phosphatase LPIN1 (Lpin1)
6. DG(14:1(9Z)/20:0/0:0) + Erucoyl-CoA => Coenzyme A + TG(14:1(9Z)/20:0/22:1(13Z)); catalysed by Diacylglycerol O-acyltransferase 1 (Dgat1)

Linked pathways
Glycolysis via Dihydroxyacetone phosphate